Pathway: Arginine biosynthesis - Yersinia pestis Z176003
KEGG pathway ypz00220
Organism: Yersinia pestis Z176003 (Prokaryotes > Bacteria > Enterobacteria > Yersinia)
Genes are placed on KEGG's reference pathway by orthology. The organism may not use every step.
Class: Metabolism > Amino acid metabolism

[Ornithine biosynthesis, glutamate => ornithine (module M00028, complete in this genome)]
1. L-Glutamate => N-Acetyl-L-glutamate. Acetyl-CoA + L-Glutamate <=> CoA + N-Acetyl-L-glutamate (R00259, EC 2.3.1.1). Catalysed by amino-acid N-acetyltransferase: argA (YPZ3_0930).
2. N-Acetyl-L-glutamate => N-Acetyl-L-glutamate 5-phosphate. ATP + N-Acetyl-L-glutamate <=> ADP + N-Acetyl-L-glutamate 5-phosphate (R02649, EC 2.7.2.8). Catalysed by acetylglutamate kinase: argB (YPZ3_3465).
3. N-Acetyl-L-glutamate 5-phosphate => N-Acetyl-L-glutamate 5-semialdehyde. N-Acetyl-L-glutamate 5-semialdehyde + Orthophosphate + NADP+ <=> N-Acetyl-L-glutamate 5-phosphate + NADPH + H+ (R03443, EC 1.2.1.38). Catalysed by N-acetyl-gamma-glutamyl-phosphate reductase: argC (YPZ3_3466).
4. N-Acetyl-L-glutamate 5-semialdehyde => N-Acetylornithine. N-Acetylornithine + 2-Oxoglutarate <=> N-Acetyl-L-glutamate 5-semialdehyde + L-Glutamate (R02283, EC 2.6.1.11). Catalysed by acetylornithine/N-succinyldiaminopimelate aminotransferase: YPZ3_0149.
5. N-Acetylornithine => L-Ornithine. N-Acetylornithine + H2O <=> Acetate + L-Ornithine (R00669, EC 3.5.1.16). Catalysed by acetylornithine deacetylase: YPZ3_3467.

[Arginine biosynthesis, ornithine => arginine (module M00844, complete in this genome)]
1. Carbamoyl phosphate + L-Ornithine => L-Citrulline. Carbamoyl phosphate + L-Ornithine <=> Orthophosphate + L-Citrulline (R01398, EC 2.1.3.3). Catalysed by ornithine carbamoyltransferase: argI (YPZ3_3041).
2. L-Citrulline + L-Aspartate => N-(L-Arginino)succinate. ATP + L-Citrulline + L-Aspartate <=> AMP + Diphosphate + N-(L-Arginino)succinate (R01954, EC 6.3.4.5). Catalysed by argininosuccinate synthase: argG (YPZ3_1433).
3. N-(L-Arginino)succinate => L-Arginine + Fumarate. N-(L-Arginino)succinate <=> Fumarate + L-Arginine (R01086, EC 4.3.2.1). Catalysed by argininosuccinate lyase: argH (YPZ3_3464).

[Ornithine-ammonia cycle (module M00978, partly present)]
1. Ammonia => L-Glutamine. ATP + L-Glutamate + Ammonia <=> ADP + Orthophosphate + L-Glutamine (R00253, EC 6.3.1.2). Catalysed by glutamine synthetase: glnA (YPZ3_0023).
2. L-Glutamine => Carbamoyl phosphate. 2 ATP + L-Glutamine + HCO3- + H2O <=> 2 ADP + Orthophosphate + L-Glutamate + Carbamoyl phosphate (R00575, EC 6.3.5.5). Catalysed by carbamoyl-phosphate synthase large subunit: carB (YPZ3_0468); carbamoyl-phosphate synthase small subunit: carA (YPZ3_0467).
3. Carbamoyl phosphate => L-Citrulline. Reaction R01398 (argI), as in step 1 of module M00844.
4. L-Citrulline => N-(L-Arginino)succinate. Reaction R01954 (argG), as in step 2 of module M00844.
5. N-(L-Arginino)succinate => L-Arginine. Reaction R01086 (argH), as in step 3 of module M00844.
6. L-Arginine => CO2 + Ammonia. Reaction R13308. No gene is listed for this step.

[Further reactions]
  N-Acetyl-L-citrulline => L-Citrulline. N-Acetyl-L-citrulline + H2O <=> Acetate + L-Citrulline (R09107, EC 3.5.1.16). Catalysed by acetylornithine deacetylase: YPZ3_3467.
  L-Glutamate <=> Ammonia. L-Glutamate + NADP+ + H2O <=> 2-Oxoglutarate + Ammonia + NADPH + H+ (R00248, EC 1.4.1.4). Catalysed by glutamate dehydrogenase (NADP+): gdhA (YPZ3_2193).
  L-Glutamine => Ammonia. L-Glutamine + H2O <=> L-Glutamate + Ammonia (R00256, EC 3.5.1.2, 6.3.5.5). Catalysed by glutaminase: YPZ3_0778; carbamoyl-phosphate synthase large subunit: carB; carbamoyl-phosphate synthase small subunit: carA.
  Urea => Ammonia + HCO3-. Urea + 2 H2O <=> HCO3- + 2 Ammonia (R13420, EC 3.5.1.5). Catalysed by urease subunit alpha: ureC (YPZ3_2351); urease subunit beta: ureB (YPZ3_2350); urease subunit gamma: ureA (YPZ3_2349).
  2-Oxoglutarate => L-Glutamate. L-Alanine + 2-Oxoglutarate <=> Pyruvate + L-Glutamate (R00258, EC 2.6.1.2). Catalysed by alanine-synthesizing transaminase: aat (YPZ3_2261).
  2-Oxoglutarate => L-Glutamate. L-Aspartate + 2-Oxoglutarate <=> Oxaloacetate + L-Glutamate (R00355, EC 2.6.1.1). Catalysed by aspartate aminotransferase: aspC (YPZ3_1287).

[Modules complete in this genome]
  Ornithine biosynthesis, glutamate => ornithine (M00028)
  Arginine biosynthesis, ornithine => arginine (M00844)
